# Cardiolipin Biosynthesis CL(11:0/12:0/a-13:0/i-22:0) (SMP0257641)

Organism: Mus musculus
Category: Metabolite Pathway / Metabolic

## Description
Cardiolipin (CL) is an important component of the inner mitochondrial membrane where it constitutes about 20% of the total lipid composition. It is essential for the optimal function of numerous enzymes that are involved in mitochondrial energy metabolism (Wikipedia). Cardiolipin biosynthesis occurs mainly in the mitochondria, but there also exists an alternative synthesis route for CDP-diacylglycerol that takes place in the endoplasmic reticulum. This second route may supplement this pathway. All membrane-localized enzymes are coloured dark green in the image. First, dihydroxyacetone phosphate (or glycerone phosphate) from glycolysis is used by the cytosolic enzyme glycerol-3-phosphate dehydrogenase [NAD(+)] to synthesize sn-glycerol 3-phosphate. Second, the mitochondrial outer membrane enzyme glycerol-3-phosphate acyltransferase esterifies an acyl-group to the sn-1 position of sn-glycerol 3-phosphate to form 1-acyl-sn-glycerol 3-phosphate (lysophosphatidic acid or LPA). Third, the enzyme 1-acyl-sn-glycerol-3-phosphate acyltransferase converts LPA into phosphatidic acid (PA or 1,2-diacyl-sn-glycerol 3-phosphate) by esterifying an acyl-group to the sn-2 position of the glycerol backbone. PA is then transferred to the inner mitochondrial membrane to continue cardiolipin synthesis. Fourth, magnesium-dependent phosphatidate cytidylyltransferase catalyzes the conversion of PA into CDP-diacylglycerol. Fifth, CDP-diacylglycerol--glycerol-3-phosphate 3-phosphatidyltransferase synthesizes phosphatidylglycerophosphate (PGP). Sixth, phosphatidylglycerophosphatase and protein-tyrosine phosphatase dephosphorylates PGP to form phosphatidylglycerol (PG). Last, cardiolipin synthase catalyzes the synthesis of cardiolipin by transferring a phosphatidyl group from a second CDP-diacylglycerol to PG. It requires a divalent metal cation cofactor.

## References
PMID 3027100, PMID 3755721, PMID 3015943, PMID 1721057, PMID 16682971, PMID 16141072